One subsystem of AGORA2 Yersinia pseudotuberculosis IP 32953, a genome-scale metabolic model of Yersinia pseudotuberculosis IP 32953, version 2.01: 4 reactions and 6 genes.

- NAD+ + All-trans-Retinol <-> H+ + NADH + All-trans-Retinal in the cytosol. Retinol Dehydrogenase (All-Trans) (EC 1.1.1.1, 1.1.1.105), encoded by EL213_RS01195 or BZ17_RS02385 or EL213_RS07395.
- All-trans-Retinol <-> 11-cis-retinol in the cytosol. Retinol Isomerase (11-Cis) (EC 5.2.1.7), encoded by tpiA.
- Palmitoyl-CoA (n-C16:0CoA) + 11-cis-retinol <-> 11-Cis-Retinyl-Palmitate + CoA in the cytosol. Long-Chain-Alcohol O-Fatty-Acyltransferase (EC 2.3.1.75, 2.3.1.76, 2.3.1.135), encoded by BZ17_RS21150 or pta.
- Acyl coenzyme A + All-trans-Retinol <-> Retinyl Ester + CoA + H+ in the cytosol. Acyl-CoA:retinol O-acyltransferase, encoded by BZ17_RS21150 or pta.

Subsystem: Vitamin A metabolism